Transport, ABC system in an organism or community that the file does not name
Subsystem of SRR9274844.asm1 (Gibbons-Lab/2021_microbiome_course_data), a genome-scale metabolic model of an organism or community that the file does not name. It holds 23 reactions and 28 genes.
The model file names no subsystems; reactions are grouped by the subsystem or pathway that their identifiers have in BiGG, VMH, KEGG or MetaCyc, so a group may be only a fragment of its pathway.

1. GABA transport via ABC system  periplasm (4ABUTabcpp)
   4-Aminobutanoate [periplasm] + ATP [cytosol] + H2O [cytosol] => 4-Aminobutanoate [cytosol] + ADP [cytosol] + H+ [cytosol] + Phosphate [cytosol]
   Genes: k141_108_23 and k141_1635_7 and k141_455_21

2. L Alaninylglutamate  LalaLglu  transport via ABC system  periplasm (ALAGLUabcpp)
   L-alanine-L-glutamate [periplasm] + ATP [cytosol] + H2O [cytosol] => L-alanine-L-glutamate [cytosol] + ADP [cytosol] + H+ [cytosol] + Phosphate [cytosol]
   Genes: k141_1038_11 and k141_1038_6 and k141_1038_7 and k141_1038_8 and k141_1038_9

3. L Alaninylhistidine  Ala His  transport via ABC system  periplasm (ALAHISabcpp)
   L alaninylhistidine [periplasm] + ATP [cytosol] + H2O [cytosol] => ADP [cytosol] + L alaninylhistidine [cytosol] + H+ [cytosol] + Phosphate [cytosol]
   Genes: k141_1038_11 and k141_1038_6 and k141_1038_7 and k141_1038_8 and k141_1038_9

4. L Alaninylleucine  Ala Leu  transport via ABC system  periplasm (ALALEUabcpp)
   L alaninylleucine [periplasm] + ATP [cytosol] + H2O [cytosol] => ADP [cytosol] + L alaninylleucine [cytosol] + H+ [cytosol] + Phosphate [cytosol]
   Genes: k141_1038_11 and k141_1038_6 and k141_1038_7 and k141_1038_8 and k141_1038_9

5. L Alaninylthreonine  Ala thr  transport via ABC system  periplasm (ALATHRabcpp)
   L alaninylthreonine [periplasm] + ATP [cytosol] + H2O [cytosol] => ADP [cytosol] + L alaninylthreonine [cytosol] + H+ [cytosol] + Phosphate [cytosol]
   Genes: k141_1038_11 and k141_1038_6 and k141_1038_7 and k141_1038_8 and k141_1038_9

6. L Alaninyltryptophan  Ala Trp  transport via ABC system  periplasm (ALATRPabcpp)
   L alaninyltryptophan [periplasm] + ATP [cytosol] + H2O [cytosol] => ADP [cytosol] + L alaninyltryptophan [cytosol] + H+ [cytosol] + Phosphate [cytosol]
   Genes: k141_1038_11 and k141_1038_6 and k141_1038_7 and k141_1038_8 and k141_1038_9

7. Carnosine transport via ABC system  periplasm (CARNabcpp)
   ATP [cytosol] + L-Carnosine [periplasm] + H2O [cytosol] => ADP [cytosol] + L-Carnosine [cytosol] + H+ [cytosol] + Phosphate [cytosol]
   Genes: k141_1038_11 and k141_1038_6 and k141_1038_7 and k141_1038_8 and k141_1038_9

8. D Ornithine transport via ABC system  periplasm (DORNabcpp)
   ATP [cytosol] + H2O [cytosol] + D-Ornithine [periplasm] => ADP [cytosol] + H+ [cytosol] + D-Ornithine [cytosol] + Phosphate [cytosol]
   Genes: k141_1633_15 and k141_1633_17 and k141_93_16 and k141_93_17

9. D valine transport via ABC system  periplasm (DVALabcpp)
   ATP [cytosol] + H2O [cytosol] + D Valine [periplasm] => ADP [cytosol] + H+ [cytosol] + Phosphate [cytosol] + D Valine [cytosol]
   Genes: k141_300_63 and k141_300_66 and k141_300_67 and k141_300_68 and k141_300_69

10. L Glycinylglutamine  Gly Gln  transport via ABC system  periplasm (GLYGLNabcpp)
   ATP [cytosol] + L glycinylglutamine [periplasm] + H2O [cytosol] => ADP [cytosol] + L glycinylglutamine [cytosol] + H+ [cytosol] + Phosphate [cytosol]
   Genes: k141_1038_11 and k141_1038_6 and k141_1038_7 and k141_1038_8 and k141_1038_9

11. L Glycinylglutamate  Gly Glu  transport via ABC system  periplasm (GLYGLUabcpp)
   ATP [cytosol] + L glycinylglutamate [periplasm] + H2O [cytosol] => ADP [cytosol] + L glycinylglutamate [cytosol] + H+ [cytosol] + Phosphate [cytosol]
   Genes: k141_1038_11 and k141_1038_6 and k141_1038_7 and k141_1038_8 and k141_1038_9

12. L Glycinilglycine  Gly Gly  transport via ABC system  periplasm (GLYGLYabcpp)
   ATP [cytosol] + Glycylglycine [periplasm] + H2O [cytosol] => ADP [cytosol] + Glycylglycine [cytosol] + H+ [cytosol] + Phosphate [cytosol]
   Genes: k141_1038_11 and k141_1038_6 and k141_1038_7 and k141_1038_8 and k141_1038_9

13. L Glycinylmethionine  Gly Met  transport via ABC system  periplasm (GLYMETabcpp)
   ATP [cytosol] + L Glycinylmethionine [periplasm] + H2O [cytosol] => ADP [cytosol] + L Glycinylmethionine [cytosol] + H+ [cytosol] + Phosphate [cytosol]
   Genes: k141_1038_11 and k141_1038_6 and k141_1038_7 and k141_1038_8 and k141_1038_9

14. L Glycinilphenylalanin  Gly Phe  transport via ABC system  periplasm (GLYPHEabcpp)
   ATP [cytosol] + Glycylphenylalanine [periplasm] + H2O [cytosol] => ADP [cytosol] + Glycylphenylalanine [cytosol] + H+ [cytosol] + Phosphate [cytosol]
   Genes: k141_1038_11 and k141_1038_6 and k141_1038_7 and k141_1038_8 and k141_1038_9

15. L Glycinylserine  Gly Ser  transport via ABC system  periplasm (GLYSERabcpp)
   ATP [cytosol] + L glycinylserine [periplasm] + H2O [cytosol] => ADP [cytosol] + L glycinylserine [cytosol] + H+ [cytosol] + Phosphate [cytosol]
   Genes: k141_1038_11 and k141_1038_6 and k141_1038_7 and k141_1038_8 and k141_1038_9

16. L Histidinylglycine  His Gly  transport via ABC system  periplasm (HISGLYabcpp)
   ATP [cytosol] + H2O [cytosol] + L histidinylglycine [periplasm] => ADP [cytosol] + H+ [cytosol] + L histidinylglycine [cytosol] + Phosphate [cytosol]
   Genes: k141_1038_11 and k141_1038_6 and k141_1038_7 and k141_1038_8 and k141_1038_9

17. L Histidinylhistidine  His His  transport via ABC system  periplasm (HISHISabcpp)
   ATP [cytosol] + H2O [cytosol] + L histidinylhistidine [periplasm] => ADP [cytosol] + H+ [cytosol] + L histidinylhistidine [cytosol] + Phosphate [cytosol]
   Genes: k141_1038_11 and k141_1038_6 and k141_1038_7 and k141_1038_8 and k141_1038_9

18. L leucylleucine  leuleu  transport via ABC system  periplasm (LEULEUabcpp)
   ATP [cytosol] + H2O [cytosol] + Leucylleucine [periplasm] => ADP [cytosol] + H+ [cytosol] + Leucylleucine [cytosol] + Phosphate [cytosol]
   Genes: k141_1038_11 and k141_1038_6 and k141_1038_7 and k141_1038_8 and k141_1038_9

19. Phenylacetaldehyde transport via ABC system  periplasm (PACALtabcpp)
   ATP [cytosol] + H2O [cytosol] + Phenylacetaldehyde [periplasm] => ADP [cytosol] + H+ [cytosol] + Phenylacetaldehyde [cytosol] + Phosphate [cytosol]
   Genes: k141_959_6

20. Phenyl ethylamine transport via ABC system  periplasm (PEAtabcpp)
   ATP [cytosol] + H2O [cytosol] + Phenethylamine [periplasm] => ADP [cytosol] + H+ [cytosol] + Phenethylamine [cytosol] + Phosphate [cytosol]
   Genes: k141_959_6

21. Siroheme transport via ABC system  periplasm to cytosol (SHEME2abcpp)
   ATP [cytosol] + H2O [cytosol] + Siroheme [periplasm] => ADP [cytosol] + H+ [cytosol] + Phosphate [cytosol] + Siroheme [cytosol]
   Genes: k141_1107_1 and k141_1391_11 and k141_1391_12 and k141_1391_7

22. Urea transport via ABC system (periplasm) (UREAabcpp)
   ATP [cytosol] + H2O [cytosol] + Urea [periplasm] => ADP [cytosol] + H+ [cytosol] + Phosphate [cytosol] + Urea [cytosol]
   Genes: k141_300_66 and k141_300_68 and k141_300_69

23. Pentanesulfonate transport via ABC system  periplasm (pentso3abcpp)
   ATP [cytosol] + H2O [cytosol] + Pentanesulfonate [periplasm] => ADP [cytosol] + H+ [cytosol] + Pentanesulfonate [cytosol] + Phosphate [cytosol]
   Genes: (k141_1738_7 and k141_1738_8 and k141_1738_9) or (k141_959_25 and k141_959_26 and k141_959_28)

Genes: k141_108_23, k141_1635_7, k141_455_21, k141_1038_11, k141_1038_6, k141_1038_7, k141_1038_8, k141_1038_9, k141_1633_15, k141_1633_17, k141_93_16, k141_93_17, k141_300_63, k141_300_66, k141_300_67, k141_300_68, k141_300_69, k141_959_6, k141_1107_1, k141_1391_11, k141_1391_12, k141_1391_7, k141_1738_7, k141_1738_8, k141_1738_9, k141_959_25, k141_959_26, k141_959_28